ModelinRefCondition_db4p (SystemsBioinformatics/cbmpy), a genome-scale metabolic model of an organism or community that the file does not name: subsystems with one or two reactions
The model file names no subsystems; reactions are grouped by the subsystem or pathway that their identifiers have in BiGG, VMH, KEGG or MetaCyc, so a group may be only a fragment of its pathway.

Nucleotide Metabolism
- ATP + Ammonium + UTP -> ADP + 2 H+ + Phosphate + CTP in the cytosol. CTP synthase (NH3) (EC 6.3.4.2), no gene assigned.

Peptidoglycan biosynthesis
- Undecaprenyl-diphospho-N-acetylmuramoyl-(N-acetylglucosamine)-L-ala-D-glu-meso-2,6-diaminopimeloyl-D-ala-D-ala -> H+ + Peptidoglycan subunit of Synechocystis sp. PCC8603 + Undecaprenyl diphosphate in the cytosol. Peptidoglycan subunit synthesis Synechocystis sp. PCC6803, no gene assigned.
- Peptidoglycan subunit of Synechocystis sp. PCC8603 [cytosol] -> Peptidoglycan subunit of Synechocystis sp. PCC8603 [periplasm]. Flypase, no gene assigned.

Vitamin B6 metabolism
- O2 + Pyridoxine <-> Hydrogen peroxide + Pyridoxal in the cytosol. pyridoxine oxidase (EC 1.1.3.12, 1.4.3.5), no gene assigned.
- O2 + Pyridoxine 5'-phosphate <-> Hydrogen peroxide + Pyridoxal 5'-phosphate in the cytosol. pyridoxine 5'-phosphate oxidase, no gene assigned.

Butanoate metabolism
- H2O + Nicotinamide adenine dinucleotide phosphate + Succinic semialdehyde <-> 2 H+ + Nicotinamide adenine dinucleotide phosphate - reduced + Succinate in the cytosol. succinate-semialdehyde dehydrogenase (NADP) reversible, no gene assigned.
- CO2 + H2O <-> H+ + Bicarbonate in the cytosol. HCO3 equilibration reaction (EC 4.2.1.1), no gene assigned.

Glyoxylate Metabolism
- ATP + (R)-Glycerate -> ADP + H+ + 3-Phospho-D-glycerate in the cytosol. glycerate kinase (EC 2.7.1.31), no gene assigned.
- H+ + 2 Glyoxylate -> CO2 + 2-Hydroxy-3-oxopropanoate in the cytosol. glyoxalate carboligase (EC 4.1.1.47), no gene assigned.

Cofactor biosynthesis: Vitamin B12
- H2O + S-Adenosyl-L-methionine + Precorrin 5 -> H+ + Acetate + S-Adenosyl-L-homocysteine + Precorrin 6A in the cytosol. Precorrin 5 <=> Precorrin 6X (EC 2.1.1.152), no gene assigned.
- H+ + Precorrin 8 -> Hydrogenobyrinate in the cytosol. precorrin-8X methylmutase (EC 5.4.99.61), no gene assigned.

Tetrahydrobiopterin
- 2-Amino-4-hydroxy-6-(erythro-1,2,3-trihydroxypropyl)dihydropteridine triphosphate -> Inorganic triphosphate + 6-Pyruvoyl-5,6,7,8-tetrahydropterin in the cytosol. 6-pyruvoyltetrahydropterin synthase (EC 4.2.3.12), no gene assigned.

ROS Detoxification
- 2 Hydrogen peroxide -> O2 + 2 H2O in the cytosol. catalase (EC 1.11.1.21, 1.11.1.6), no gene assigned.

Heme Degradation
- 5 H+ + 3 O2 + 3 Nicotinamide adenine dinucleotide phosphate - reduced + Protoheme -> 3 H2O + 3 Nicotinamide adenine dinucleotide phosphate + Biliverdin + Fe2+ + Carbon monoxide in the cytosol. Heme oxygenase 1 (EC 1.14.99.3), no gene assigned.
- H+ + Nicotinamide adenine dinucleotide phosphate - reduced + Biliverdin -> Nicotinamide adenine dinucleotide phosphate + Bilirubin in the cytosol. Nad(p)h biliverdin reductase (EC 1.3.1.24), no gene assigned.

PHB byosynthesis
- H+ + Nicotinamide adenine dinucleotide phosphate - reduced + Acetoacetyl-CoA -> Nicotinamide adenine dinucleotide phosphate + (R)-3-Hydroxybutyryl-CoA in the cytosol. acetoacetyl CoA reductase (EC 1.1.1.36), no gene assigned.
- (R)-3-Hydroxybutyryl-CoA + Growing PHB granule -> Coenzyme A + PHB granule in the cytosol. PHB synthetasa, no gene assigned.

Respiration
- ATP + Diphosphate <-> ADP + Inorganic triphosphate in the cytosol. polyphosphate kinase, no gene assigned.

Carbon fixation
- O2 + D-Ribulose 1,5-bisphosphate -> 2 H+ + 3-Phospho-D-glycerate + 2-Phosphoglycolate in the cytosol. Ribulose-bisphosphate carboxylase (EC 1.13.11, 4.1.1.39), no gene assigned.

TCA cycle
- Nicotinamide adenine dinucleotide + Dihydrolipoamide <-> H+ + Nicotinamide adenine dinucleotide - reduced + Lipoamide in the cytosol. Pyruvate dehydrogenase (dihydrolipoamide dehydrogenase) reversible (EC 1.8.1, 1.8.1.4), no gene assigned.

Amino Acid Metabolism
- Nicotinamide adenine dinucleotide + H2O + L-Glutamate 5-semialdehyde -> 2 H+ + Nicotinamide adenine dinucleotide - reduced + L-Glutamate in the cytosol. puta3 (EC 1.2.1.88, 1.5.1.12), no gene assigned.

Sulfur Cysteine and methionine metabolism
- 8 H+ + 6 Reduced ferredoxin + Sulfite -> 3 H2O + 6 Oxidized ferredoxin + Hydrogen sulfide in the cytosol. ferredoxin-sulfite reductase (EC 1.8.7.1), no gene assigned.

Nucleotides
- ATP + dIDP <-> ADP + dITP in the cytosol. nucleoside-diphosphate kinase (ATP_dIDP) (EC 2.7.4.6), no gene assigned.
- ATP + H+ + Sulfate -> Diphosphate + Adenosine 5'-phosphosulfate in the cytosol. sulfate adenylyltransferase (EC 2.7.7.4), no gene assigned.

cyanophycin metabolism
- 2 H2O + Cyanophycin (multi-Larginyl-poli [L--aspartic acid]) polimer (n+2) -> L-Aspartate + L-Arginine + Cyanophycin (multi-Larginyl-poli [L--aspartic acid]) polimer (n) in the cytosol. Cyanophycinase, no gene assigned.
- 2 ATP + L-Aspartate + L-Arginine + Cyanophycin (multi-Larginyl-poli [L--aspartic acid]) polimer (n) -> 2 ADP + 2 H+ + 2 Phosphate + Cyanophycin (multi-Larginyl-poli [L--aspartic acid]) polimer (n+2) in the cytosol. Cyanophycin sinthetase, no gene assigned.

Central Metabolism
- Flavin adenine dinucleotide oxidized [cytosol] + Glycerol 3-phosphate [cytosol] -> Dihydroxyacetone phosphate [cytosol] + FADH2 [extracellular space]. glycerol-3-phosphate dehydrogenase (FAD) (EC 1.1.5.3, 1.1.99.5), no gene assigned.
- CO2 + H2O + D-Ribulose 1,5-bisphosphate -> 2 H+ + 2 3-Phospho-D-glycerate in the cytosol. ribulose-bisphosphate carboxylase (EC 4.1.1.39), no gene assigned.

Steroid biosynthesis
- Squalene -> Diploptene in the cytosol. squalene mutase (cyclizing) (EC 5.4.99.17), no gene assigned.
- H2O + Squalene -> Diplopterol in the cytosol. squalene mutase (cyclizing) (EC 4.2.1.129), no gene assigned.

Purine metabolism
- ATP + IDP <-> ADP + ITP in the cytosol. nucleoside-diphosphate kinase (ATP_IDP) (EC 2.7.4.6), no gene assigned.
- Diphosphate + 5-Amino-1-(5-Phospho-D-ribosyl)imidazole-4-carboxamide <-> 5-Phospho-alpha-D-ribose 1-diphosphate + C04051 in the cytosol. adenine phosphoribosyltransferase (EC 2.4.2.7), no gene assigned.

Sterol Metabolism
- H+ + Nicotinamide adenine dinucleotide phosphate - reduced + 2 Farnesyl diphosphate -> Nicotinamide adenine dinucleotide phosphate + 2 Diphosphate + Squalene in the cytosol. Squalene synthase (EC 2.5.1.21), no gene assigned.

beta-Alanine metabolism
- Nicotinamide adenine dinucleotide + H2O + beta-Aminopropion aldehyde -> 2 H+ + Nicotinamide adenine dinucleotide - reduced + beta-Alanine in the cytosol. beta-Aminopropion aldehyde_NAD+ oxidoreductase, no gene assigned.

Pyridoxine Metabolism
- 0.5 O2 + 2 H2O + Ammonium + Pyridoxal <-> 2 Hydrogen peroxide + Pyridoxamine in the cytosol. pyridoxal oxidase (EC 1.4.3.5), no gene assigned.

NAD Metabolism
- H+ + 5-Phospho-alpha-D-ribose 1-diphosphate + Nicotinamide -> Diphosphate + NMN in the cytosol. NMN synthetase (EC 2.4.2.12), no gene assigned.
- ATP + H2O + L-Glutamine + Deamino-NAD+ -> H+ + Nicotinamide adenine dinucleotide + Diphosphate + L-Glutamate + AMP in the cytosol. NAD synthase (glutamine-hydrolysing) (EC 6.3.5.1), no gene assigned.

Pyrimidine metabolism
- H+ + Phosphoenolpyruvate + IDP -> Pyruvate + ITP in the cytosol. pyruvate kinase(5) (EC 2.7.1.40), no gene assigned.
- H+ + H2O + CTP -> Ammonium + UTP in the cytosol. dCTP deaminase (EC 3.5.4.13), no gene assigned.

Hydrogen production
- H+ + Nicotinamide adenine dinucleotide phosphate - reduced <-> Nicotinamide adenine dinucleotide phosphate + H2 in the cytosol. Bidirectional [NiFe] Hydrogenase (EC 1.12.1.3, 1.12.1.5), no gene assigned.

Gluconeogenesis
- H+ + Pyruvate + Lipoamide -> CO2 + S-Acetyldihydrolipoamide in the cytosol. pyruvate dehydrogenase (lipoamide) (EC 1.2.4.1), no gene assigned.
- Coenzyme A + S-Acetyldihydrolipoamide <-> Acetyl-CoA + Dihydrolipoamide in the cytosol. pyruvate dehydrogenase (dihydrolipoamide) reversible (EC 2.3.1.12, 2.3.1.168), no gene assigned.

Glycine, serine, alanine, and threonine metabolism
- ATP + L-Aspartate -> ADP + 4-Phospho-L-aspartate in the cytosol. aspartate kinase, irreversible, no gene assigned.
- Nicotinamide adenine dinucleotide + L-Homoserine <-> H+ + Nicotinamide adenine dinucleotide - reduced + L-Aspartate 4-semialdehyde in the cytosol. homoserine dehydrogenase (NADH), no gene assigned.

Polyprenyl Metabolism
- Farnesyl diphosphate + 7 Isopentenyl diphosphate -> 7 Diphosphate + all trans Decaprenyl diphosphate in the cytosol. decaprenyl synthase (EC 2.5.1.91), no gene assigned.
- Isopentenyl diphosphate + all trans Decaprenyl diphosphate -> Diphosphate + Undecaprenyl diphosphate in the cytosol. undecaprenyl-diphosphate synthase, no gene assigned.

Phenylalanine metabolism
- O2 + Phenylpyruvate -> CO2 + 2-Hydroxyphenylacetate in the cytosol. Phenylpyruvate_oxygen oxidoreductase (hydroxylating,decarboxylating) (EC 1.13.11.27), no gene assigned.

Transport, Outer Membrane
- Bicarbonate [extracellular space] <-> Bicarbonate [periplasm]. Bicarbonate transport via diffusion (extracellular to periplasm), no gene assigned.

Glycogen and sucrose metabolism
- D-Fructose 6-phosphate + UDPglucose -> H+ + UDP + Sucrose 6-phosphate in the cytosol. sucrose phosphate synthase (EC 2.4.1.14), no gene assigned.
- H2O + Sucrose 6-phosphate -> Phosphate + Sucrose in the cytosol. sucrose-phosphate phosphatase (EC 3.1.3.24), no gene assigned.

Tyrosine metabolism
- H+ + 3,4-Dihydroxymandelaldehyde + Nicotinamide adenine dinucleotide - reduced <-> 3,4-Dihydroxyphenylethyleneglycol + Nicotinamide adenine dinucleotide in the cytosol. 3,4-Dihydroxyphenylethyleneglycol_NAD+ oxidoreductase (EC 1.1.1.1), no gene assigned.
- 3-(4-Hydroxyphenyl)pyruvate + O2 -> CO2 + Homogentisate in the cytosol. 4-Hydroxyphenylpyruvate_oxygen oxidoreductase (EC 1.13.11.27), no gene assigned.

Cholesterol metabolism
- Farnesyl diphosphate + Isopentenyl diphosphate -> Diphosphate + Geranylgeranyl diphosphate in the cytosol. farnesyltranstransferase (EC 2.5.1.29), no gene assigned.

Thiamin Biosynthesis
- Oxidized ferredoxin + L-Cysteine + L-Tyrosine + 1-deoxy-D-xylulose -> H+ + CO2 + H2O + Pyruvate + Ammonium + Reduced ferredoxin + 4-Hydroxy-benzyl alcohol + 4-Methyl-5-(2-hydroxyethyl)-thiazole in the cytosol. thiazole synthesis from xylulose, no gene assigned.

Thiamine metabolism
- 2 H+ + 5-amino-1-(5-phospho-D-ribosyl)imidazole -> Phosphate + 4-Amino-5-hydroxymethyl-2-methylpyrimidine + Glycolaldehyde in the cytosol. 4-amino-5-hydroxymethyl-2-methylpyrimidine synthetase, no gene assigned.

CoA Biosynthesis
- ATP + L-Cysteine + D-4'-Phosphopantothenate -> H+ + Diphosphate + AMP + N-((R)-4-Phosphopantothenoyl)-L-cysteine in the cytosol. 4'-Phosphopantothenate:L-cysteine ligase (EC 6.3.2, 6.3.2.5), no gene assigned.

Transport, extracellular
- Carbon monoxide [extracellular space] <-> Carbon monoxide [periplasm]. co transport via diffusion (extracellular to periplasm), no gene assigned.

Urea cycle/amino group metabolism
- H2O + L-Arginine -> Urea + Ornithine in the cytosol. arginase (EC 3.5.3.1), no gene assigned.

Calvin cycle/Pentose phosphate pathway
- ATP + D-Ribulose 5-phosphate -> ADP + H+ + D-Ribulose 1,5-bisphosphate in the cytosol. phosphoribulokinase (EC 2.7.1.19), no gene assigned.

Folate biosynthesis
- Dihydroneopterin -> Glycolaldehyde + 2-Amino-4-hydroxy-6-hydroxymethyl-7,8-dihydropteridine in the cytosol. dihydroneopterin aldolase, no gene assigned.
- 4-Aminobenzoate + 2-Amino-4-hydroxy-6-hydroxymethyl-7,8-dihydropteridine -> H2O + Dihydropteroate in the cytosol. Dihydropteroate synthase, no gene assigned.

Biomass and maintenance functions
- ATP + H2O -> ADP + Phosphate + H+ in the cytosol. Nucleoside-triphosphatase (ATP) (EC 3.6.1.15, 3.6.1.3, 3.6.1.5), no gene assigned.

Galactose metabolism
- H+ + UTP + D-Glucose 1-phosphate <-> Diphosphate + UDPglucose in the cytosol. UTP-glucose-1-phosphate uridylyltransferase, no gene assigned.
- ATP + D-Galactose -> ADP + H+ + alpha-D-Galactose 1-phosphate in the cytosol. galactokinase, no gene assigned.

IMP Biosynthesis
- CO2 + 5-amino-1-(5-phospho-D-ribosyl)imidazole <-> H+ + 5-amino-1-(5-phospho-D-ribosyl)imidazole-4-carboxylate in the cytosol. phosphoribosylaminoimidazole carboxylase (EC 4.1.1.21), no gene assigned.

Transport, ABC system
- ATP [cytosol] + H2O [cytosol] + Urea [periplasm] -> ADP [cytosol] + H+ [cytosol] + Phosphate [cytosol] + Urea [cytosol]. Urea transport via ABC system (periplasm), no gene assigned.

Vitamin B12 metabolism
- H+ + L-Threonine O-3-phosphate -> CO2 + D-1-Aminopropan-2-ol O-phosphate in the cytosol. threonine-phosphate decarboxylase, no gene assigned.

COA SYNTHESIS
- ATP + H+ + Pantetheine 4'-phosphate <-> Diphosphate + Dephospho-CoA in the cytosol. pantetheine-phosphate adenylyltransferase, no gene assigned.

Tryptophan metabolism
- Nicotinamide adenine dinucleotide + H2O + Indole-3-acetaldehyde -> 2 H+ + Nicotinamide adenine dinucleotide - reduced + Indole-3-acetate in the cytosol. aldehyde dehydrogenase (indole-3-acetaldehyde, NAD) (EC 1.2.1.3), no gene assigned.

Peptidoglycan Metabolism
- ATP + D-Alanyl-D-alanine + Reduced ferredoxin + UDP-N-acetylmuramoyl-L-alanyl-gamma-D-glutamyl-L-lysine -> ADP + Phosphate + Oxidized ferredoxin + UDP-N-acetylmuramoyl-L-alanyl-gamma-D-glutamyl-L-lysyl-D-alanyl-D-alanine in the cytosol. UDP-N-acetylmuramoyl-L-alanyl-D-glutamyl-L-lysyl-D-alanyl-D-alanine synthetase (gamma-glutamate) (EC 6.3.2.10), no gene assigned.

Glutathione metabolism
- Hydrogen peroxide + 2 Reduced glutathione <-> 2 H2O + Oxidized glutathione in the cytosol. glutathione peridoxase, no gene assigned.
- H2O + Reduced glutathione -> L-Glutamate + Cys-Gly in the cytosol. glutathione hydralase (periplasmic) (EC 3.4.19, 3.4.19.13), no gene assigned.

Glycine and Serine Metabolism
- Nicotinamide adenine dinucleotide + 3-Phospho-D-glycerate -> H+ + Nicotinamide adenine dinucleotide - reduced + 3-Phosphohydroxypyruvate in the cytosol. phosphoglycerate dehydrogenase reversible (EC 1.1.1.95), no gene assigned.
- 5,6,7,8-Tetrahydrofolate + L-Serine <-> H2O + Glycine + 5,10-Methylenetetrahydrofolate in the cytosol. glycine hydroxymethyltransferase, reversible (EC 2.1.2.1), no gene assigned.

Cofactor and Prosthetic Group Biosynthesis, Porphyrin and Chlorophyll Metabolism
- ATP + H2O + Co2+ + Hydrogenobyrinate a,c diamide -> ADP + 2 H+ + Phosphate + Cob(II)yrinate a,c diamide in the cytosol. cobaltochelatase (EC 6.6.1.2), no gene assigned.

Heme synthesis
- L-Glutamate 1-semialdehyde -> 5-Amino-4-oxopentanoate in the cytosol. glutamate-1-semialdehyde aminotransferase, no gene assigned.

Inositol phosphate metabolism
- D-Glucose 6-phosphate -> 1D-myo-Inositol 1-phosphate in the cytosol. myo-Inositol-1-phosphate synthase (EC 5.5.1.4), no gene assigned.

Terpenoid Biosynthesis
- 3 H+ + 3 Nicotinamide adenine dinucleotide phosphate - reduced + Geranylgeranyl diphosphate -> 3 Nicotinamide adenine dinucleotide phosphate + Phytyl diphosphate in the cytosol. geranylgeranyl diphosphate reductase (EC 1.3.1.83), no gene assigned.

Phenylalanine, tyrosine and tryptophan biosynthesis
- chorismate + Ammonium -> H+ + Pyruvate + H2O + Anthranilate in the cytosol. Anthranilate synthase 2 (EC 4.1.3.27), no gene assigned.

Glycerolipid metabolism
- Nicotinamide adenine dinucleotide + H2O + D-Glyceraldehyde <-> 2 H+ + Nicotinamide adenine dinucleotide - reduced + (R)-Glycerate in the cytosol. D-Glyceraldehyde dehydrogenase (EC 1.2.1.3), no gene assigned.

Phylloquinone biosynthesis
- S-Adenosyl-L-methionine + Demethylphylloquinone -> H+ + S-Adenosyl-L-homocysteine + Phylloquinone in the cytosol. demethylphylloquinone methyltransferase (EC 2.1.1.163), no gene assigned.

Glycine, serine and threonine metabolism
- L-Serine -> Pyruvate + Ammonium in the cytosol. L-serine ammonia-lyase (EC 4.3.1.15, 4.3.1.17, 4.3.1.19), no gene assigned.

Methionine and cysteine metabolism
- Acetyl-CoA + L-Serine -> Coenzyme A + O-Acetyl-L-serine in the cytosol. serine O-acetyltransferase, irreversible, no gene assigned.

Purine synthesis
- ATP + Glycine + 5-Phospho-beta-D-ribosylamine -> ADP + H+ + Phosphate + N1-(5-Phospho-D-ribosyl)glycinamide in the cytosol. phosphoribosylglycinamide synthetase, no gene assigned.
- ATP + L-Aspartate + 5-amino-1-(5-phospho-D-ribosyl)imidazole-4-carboxylate <-> ADP + H+ + Phosphate + (S)-2-[5-Amino-1-(5-phospho-D-ribosyl)imidazole-4-carboxamido]succinate in the cytosol. phosphoribosylaminoimidazolesuccinocarboxamide synthase, no gene assigned.

UREA CYCLE
- 2 H+ + H2O + Urea -> CO2 + 2 Ammonium in the cytosol. urease (EC 3.5.1.5), no gene assigned.

Photorespiration/Glyoxylate Degredation
- H+ + Oxalate -> CO2 + Formate in the cytosol. oxalate decarboxylase (EC 4.1.1.2), no gene assigned.

Transport: Thylakoid Membrane
- O2 [thylakoid lumen] <-> O2 [cytosol]. O2 transport (diffusion), lumen, no gene assigned.
- H2O [thylakoid lumen] <-> H2O [cytosol]. H2O transport via diffusion (tilacoid), no gene assigned.

Aminosugar metabolism
- H2O + UDP-N-acetyl-D-glucosamine <-> H+ + UDP + N-Acetyl-D-mannosamine in the cytosol. UDP-N-acetyl-D-glucosamine 2-epimerase (Hydrolysis) (EC 3.2.1.183, 5.1.3.14, 5.1.3.7), no gene assigned.

Carbohydrate Metabolism
- (S)-2-Acetolactate + H+ <-> CO2 + R-Acetoin in the cytosol. Acetolactate decarboxylase (EC 4.1.1.5), no gene assigned.